Redox Metabolism in an organism or community that the file does not name
Subsystem of SRR9206274.asm1 (Gibbons-Lab/2021_microbiome_course_data), a genome-scale metabolic model of an organism or community that the file does not name. It holds 5 reactions and 5 genes.
The model file names no subsystems; reactions are grouped by the subsystem or pathway that their identifiers have in BiGG, VMH, KEGG or MetaCyc, so a group may be only a fragment of its pathway.

1. Aldehyde dehydrogenase  formaldehyde  NAD, EC 1.2.1.46
   Formaldehyde + H2O + NAD+ → Formate + 2 H+ + NADH  (cytosol)
   Genes: k141_48_132

2. CYTBD2
   2 H+ [cytosol] + Menaquinol 8 [cytosol] + 0.5 O2 [cytosol] → H2O [cytosol] + 2 H+ [extracellular space] + Menaquinone 8 [cytosol]
   Genes: k141_37_48

3. Nitronate Monooxygenase
   Ethanolamine + Reduced FMN + O2 → Acetaldehyde + FMN C17H19N4O9P + Nitrite + 6 H+  (cytosol)
   Genes: k141_48_5

4. CMCBTFL
   Carboxymycobactin T (R=8 carbon, final carbon is carboxyl group) [cytosol] + Iron (Fe3+) [extracellular space] → Iron(III) chelated carboxymycobactin T (R=8 carbon, final carbon is carboxyl group) [cytosol]
   Genes: k141_31_182 and k141_31_183

5. CMCBTFU
   Iron(III) chelated carboxymycobactin T (R=8 carbon, final carbon is carboxyl group) → Carboxymycobactin T (R=8 carbon, final carbon is carboxyl group) + Iron (Fe3+) + H+  (cytosol)
   Genes: k141_31_182 and k141_31_183